A KEGG organism pathway
Organism: Staphylococcus piscifermentans (Prokaryotes > Bacteria > Bacilli > Staphylococcus)
The steps and any description are KEGG's general ones. This genome's genes are matched to them by orthology.
Only part of this genome's gene assignments is listed here.

Reaction sequence 1
(1) GTP => 2,5-Diamino-6-(5-phospho-D-ribosylamino)pyrimidin-4(3H)-one. GTP + 4 H2O <=> Formate + 2,5-Diamino-6-(5-phospho-D-ribosylamino)pyrimidin-4(3H)-one + 2 Orthophosphate (R00425, EC 3.5.4.25). Catalysed by 3,4-dihydroxy 2-butanone 4-phosphate synthase / GTP cyclohydrolase II: ribA (SAMEA4384060_1193).
(2) 2,5-Diamino-6-(5-phospho-D-ribosylamino)pyrimidin-4(3H)-one => 5-Amino-6-(5'-phosphoribosylamino)uracil. 2,5-Diamino-6-(5-phospho-D-ribosylamino)pyrimidin-4(3H)-one + H2O <=> 5-Amino-6-(5'-phosphoribosylamino)uracil + Ammonia (R03459, EC 3.5.4.26). Catalysed by diaminohydroxyphosphoribosylaminopyrimidine deaminase / 5-amino-6-(5-phosphoribosylamino)uracil reductase: ribD_1 (SAMEA4384060_1191).
(3) 5-Amino-6-(5'-phosphoribosylamino)uracil => 5-Amino-6-(5'-phospho-D-ribitylamino)uracil. 5-Amino-6-(5'-phospho-D-ribitylamino)uracil + NADP+ <=> 5-Amino-6-(5'-phosphoribosylamino)uracil + NADPH + H+ (R03458, EC 1.1.1.193). Catalysed by diaminohydroxyphosphoribosylaminopyrimidine deaminase / 5-amino-6-(5-phosphoribosylamino)uracil reductase: ribD_1.
(4) 5-Amino-6-(5'-phospho-D-ribitylamino)uracil => 5-Amino-6-(1-D-ribitylamino)uracil. 5-Amino-6-(5'-phospho-D-ribitylamino)uracil + H2O <=> 5-Amino-6-(1-D-ribitylamino)uracil + Orthophosphate (R07280, EC 3.1.3.104). Catalysed by 5-amino-6-(5-phospho-D-ribitylamino)uracil phosphatase: yhaX (SAMEA4384060_1989).
(5) New starting compound: D-Ribulose 5-phosphate => L-3,4-Dihydroxybutan-2-one 4-phosphate. D-Ribulose 5-phosphate <=> L-3,4-Dihydroxybutan-2-one 4-phosphate + Formate (R07281, EC 4.1.99.12). Catalysed by 3,4-dihydroxy 2-butanone 4-phosphate synthase / GTP cyclohydrolase II: ribA.
(6) 5-Amino-6-(1-D-ribitylamino)uracil + L-3,4-Dihydroxybutan-2-one 4-phosphate => 6,7-Dimethyl-8-(D-ribityl)lumazine. 5-Amino-6-(1-D-ribitylamino)uracil + L-3,4-Dihydroxybutan-2-one 4-phosphate <=> 6,7-Dimethyl-8-(D-ribityl)lumazine + 2 H2O + Orthophosphate (R04457, EC 2.5.1.78). Catalysed by 6,7-dimethyl-8-ribityllumazine synthase: ribH (SAMEA4384060_1194).
(7) 6,7-Dimethyl-8-(D-ribityl)lumazine => Riboflavin. 2 6,7-Dimethyl-8-(D-ribityl)lumazine <=> Riboflavin + 5-Amino-6-(1-D-ribitylamino)uracil (R00066, EC 2.5.1.9). Catalysed by riboflavin synthase: ribB (SAMEA4384060_1192).
(8) Riboflavin => FMN. ATP + Riboflavin <=> ADP + FMN (R00549, EC 2.7.1.26). Catalysed by riboflavin kinase / FMN adenylyltransferase: ribC (SAMEA4384060_1663).
(9) FMN => FAD. ATP + FMN <=> Diphosphate + FAD (R00161, EC 2.7.7.2). Catalysed by riboflavin kinase / FMN adenylyltransferase: ribC.

Reaction sequence 2
(1) Chorismate <=> Isochorismate (R01717, EC 5.4.4.2). Catalysed by menaquinone-specific isochorismate synthase: menF (SAMEA4384060_1913).
(2) Isochorismate => 2-Succinyl-5-enolpyruvyl-6-hydroxy-3-cyclohexene-1-carboxylate. Isochorismate + 2-Oxoglutarate <=> 2-Succinyl-5-enolpyruvyl-6-hydroxy-3-cyclohexene-1-carboxylate + CO2 (R08165, EC 2.2.1.9). Catalysed by 2-succinyl-5-enolpyruvyl-6-hydroxy-3-cyclohexene-1-carboxylate synthase: menD (SAMEA4384060_1912).
(3) 2-Succinyl-5-enolpyruvyl-6-hydroxy-3-cyclohexene-1-carboxylate => (1R,6R)-6-Hydroxy-2-succinylcyclohexa-2,4-diene-1-carboxylate. 2-Succinyl-5-enolpyruvyl-6-hydroxy-3-cyclohexene-1-carboxylate <=> (1R,6R)-6-Hydroxy-2-succinylcyclohexa-2,4-diene-1-carboxylate + Pyruvate (R08166, EC 4.2.99.20). Catalysed by 2-succinyl-6-hydroxy-2,4-cyclohexadiene-1-carboxylate synthase: menH (SAMEA4384060_1911).
(4) (1R,6R)-6-Hydroxy-2-succinylcyclohexa-2,4-diene-1-carboxylate => 2-Succinylbenzoate. 2-Succinylbenzoate + H2O <=> (1R,6R)-6-Hydroxy-2-succinylcyclohexa-2,4-diene-1-carboxylate (R04031, EC 4.2.1.113). Catalysed by o-succinylbenzoate synthase: menC (SAMEA4384060_1170).
(5) 2-Succinylbenzoate => 2-Succinylbenzoyl-CoA. ATP + 2-Succinylbenzoate + CoA <=> AMP + Diphosphate + 2-Succinylbenzoyl-CoA (R04030, EC 6.2.1.26). Catalysed by o-succinylbenzoate---CoA ligase: menE (SAMEA4384060_1169).
(6) 2-Succinylbenzoyl-CoA => 1,4-Dihydroxy-2-naphthoyl-CoA. 2-Succinylbenzoyl-CoA <=> 1,4-Dihydroxy-2-naphthoyl-CoA + H2O (R07263, EC 4.1.3.36). Catalysed by naphthoate synthase: menB (SAMEA4384060_1910).
(7) 1,4-Dihydroxy-2-naphthoyl-CoA => 1,4-Dihydroxy-2-naphthoate. 1,4-Dihydroxy-2-naphthoyl-CoA + H2O <=> 1,4-Dihydroxy-2-naphthoate + CoA (R07262, EC 3.1.2.28). Catalysed by 1,4-dihydroxy-2-naphthoyl-CoA hydrolase: ydiI (SAMEA4384060_2019).
(8) 1,4-Dihydroxy-2-naphthoate + all-trans-Polyprenyl diphosphate => Demethylmenaquinol. all-trans-Polyprenyl diphosphate + 1,4-Dihydroxy-2-naphthoate <=> Demethylmenaquinol + Diphosphate + CO2 (R10757, EC 2.5.1.74). Catalysed by 1,4-dihydroxy-2-naphthoate polyprenyltransferase: menA (SAMEA4384060_1914).
(9) Demethylmenaquinol => Menaquinol. Demethylmenaquinol + S-Adenosyl-L-methionine <=> Menaquinol + S-Adenosyl-L-homocysteine (R09736, EC 2.1.1.163). Catalysed by demethylmenaquinone methyltransferase / 2-methoxy-6-polyprenyl-1,4-benzoquinol methylase: ubiE_3 (SAMEA4384060_1468).

Reaction sequence 3
(1) UMP <=> UDP. ATP + UMP <=> ADP + UDP (R00158, EC 2.7.4.22). Catalysed by uridylate kinase: pyrH (SAMEA4384060_1678).
(2) UDP <=> UTP. ATP + UDP <=> ADP + UTP (R00156, EC 2.7.4.6). Catalysed by nucleoside-diphosphate kinase: ndk (SAMEA4384060_1470).
(3) UTP => CTP. ATP + UTP + Ammonia <=> ADP + Orthophosphate + CTP (R00571, EC 6.3.4.2). Catalysed by CTP synthase: pyrG (SAMEA4384060_0908). Alternatively: ATP + UTP + L-Glutamine + H2O <=> ADP + Orthophosphate + CTP + L-Glutamate (R00573, EC 6.3.4.2). Catalysed by CTP synthase: pyrG.
(4) CTP <=> CDP. ATP + CDP <=> ADP + CTP (R00570, EC 2.7.4.6). Catalysed by nucleoside-diphosphate kinase: ndk.

Reaction sequence 4
(1) L-Aspartate => Iminoaspartate. L-Aspartate + Oxygen <=> Iminoaspartate + Hydrogen peroxide (R00481, EC 1.4.3.16). Catalysed by L-aspartate oxidase: nadB (SAMEA4384060_1152).
(2) Iminoaspartate => Quinolinate. Quinolinate + 2 H2O + Orthophosphate <=> Iminoaspartate + Glycerone phosphate (R04292, EC 2.5.1.72). Catalysed by quinolinate synthase: nadA (SAMEA4384060_1150).
(3) Quinolinate => Nicotinate D-ribonucleotide. Nicotinate D-ribonucleotide + Diphosphate + CO2 <=> Quinolinate + 5-Phospho-alpha-D-ribose 1-diphosphate (R03348, EC 2.4.2.19). Catalysed by nicotinate-nucleotide pyrophosphorylase (carboxylating): nadC (SAMEA4384060_1151).
(4) Nicotinate D-ribonucleotide => Deamino-NAD+. ATP + Nicotinate D-ribonucleotide <=> Diphosphate + Deamino-NAD+ (R03005, EC 2.7.7.18). Catalysed by nicotinate-nucleotide adenylyltransferase: nad (SAMEA4384060_1353).
(5) Deamino-NAD+ => NAD+. ATP + Deamino-NAD+ + Ammonia <=> AMP + Diphosphate + NAD+ (R00189, EC 6.3.1.5). Catalysed by NAD+ synthase: nadE (SAMEA4384060_1036).

Reaction sequence 5
(1) Pantothenate => D-4'-Phosphopantothenate. ATP + Pantothenate <=> ADP + D-4'-Phosphopantothenate (R03018, EC 2.7.1.33). Catalysed by type II pantothenate kinase: coaW (SAMEA4384060_0904).
(2) D-4'-Phosphopantothenate => (R)-4'-Phosphopantothenoyl-L-cysteine. CTP + D-4'-Phosphopantothenate + L-Cysteine <=> CMP + Diphosphate + (R)-4'-Phosphopantothenoyl-L-cysteine (R04231, EC 6.3.2.5). Catalysed by phosphopantothenoylcysteine decarboxylase / phosphopantothenate---cysteine ligase: coaBC (SAMEA4384060_1733).
(3) (R)-4'-Phosphopantothenoyl-L-cysteine => Pantetheine 4'-phosphate. (R)-4'-Phosphopantothenoyl-L-cysteine <=> Pantetheine 4'-phosphate + CO2 (R03269, EC 4.1.1.36). Catalysed by phosphopantothenoylcysteine decarboxylase / phosphopantothenate---cysteine ligase: coaBC.
(4) Pantetheine 4'-phosphate => Dephospho-CoA. ATP + Pantetheine 4'-phosphate <=> Diphosphate + Dephospho-CoA (R03035, EC 2.7.7.3). Catalysed by pantetheine-phosphate adenylyltransferase: coaD (SAMEA4384060_1814).
(5) Dephospho-CoA => CoA. ATP + Dephospho-CoA <=> ADP + CoA (R00130, EC 2.7.1.24). Catalysed by dephospho-CoA kinase: coaE (SAMEA4384060_1269).

Reaction sequence 6
(1) GTP => (8S)-3',8-Cyclo-7,8-dihydroguanosine 5'-triphosphate. GTP + S-Adenosyl-L-methionine + Reduced acceptor <=> (8S)-3',8-Cyclo-7,8-dihydroguanosine 5'-triphosphate + 5'-Deoxyadenosine + L-Methionine + Acceptor (R09394, EC 4.1.99.22). Catalysed by GTP 3',8-cyclase: moaA (SAMEA4384060_0772).
(2) (8S)-3',8-Cyclo-7,8-dihydroguanosine 5'-triphosphate => Precursor Z. (8S)-3',8-Cyclo-7,8-dihydroguanosine 5'-triphosphate + H2O <=> Precursor Z + Diphosphate (R11372, EC 4.6.1.17). Catalysed by cyclic pyranopterin monophosphate synthase: moaC (SAMEA4384060_0766).
(3) Precursor Z => Molybdopterin. Precursor Z + 2 Thiocarboxy-[sulfur-carrier protein] <=> Molybdopterin + 2 Sulfur-carrier protein (R09395, EC 2.8.1.12). Catalysed by molybdopterin synthase catalytic subunit: moaE (SAMEA4384060_0769).
(4) Molybdopterin => Adenylated molybdopterin. ATP + Molybdopterin <=> Diphosphate + Adenylated molybdopterin (R09726, EC 2.7.7.75). Catalysed by molybdopterin adenylyltransferase: moaB (SAMEA4384060_0765).
(5) Adenylated molybdopterin => Molybdoenzyme molybdenum cofactor. Adenylated molybdopterin + Molybdate <=> Molybdoenzyme molybdenum cofactor + AMP + H2O (R09735, EC 2.10.1.1). Catalysed by molybdopterin molybdotransferase: moeA (SAMEA4384060_0767).

Reaction sequence 7
(1) IMP => N6-(1,2-Dicarboxyethyl)-AMP. GTP + IMP + L-Aspartate <=> GDP + Orthophosphate + N6-(1,2-Dicarboxyethyl)-AMP (R01135, EC 6.3.4.4). Catalysed by adenylosuccinate synthase: purA (SAMEA4384060_0021).
(2) N6-(1,2-Dicarboxyethyl)-AMP => AMP. N6-(1,2-Dicarboxyethyl)-AMP <=> Fumarate + AMP (R01083, EC 4.3.2.2). Catalysed by adenylosuccinate lyase: purB (SAMEA4384060_1039).
(3) AMP => ADP. ATP + AMP <=> 2 ADP (R00127, EC 2.7.4.3). Catalysed by adenylate kinase: adk (SAMEA4384060_0816).
(4) ADP => ATP. ATP + NDP <=> ADP + Nucleoside triphosphate (R00331, EC 2.7.4.6). Catalysed by nucleoside-diphosphate kinase: ndk.

Reaction sequence 8
(1) Tetrahydrofolate => 5,10-Methylenetetrahydrofolate. 5,10-Methylenetetrahydrofolate + Glycine + H2O <=> Tetrahydrofolate + L-Serine (R00945, EC 2.1.2.1). Catalysed by glycine hydroxymethyltransferase: glyA (SAMEA4384060_0922).
(2) 5,10-Methylenetetrahydrofolate <=> 5,10-Methenyltetrahydrofolate. 5,10-Methylenetetrahydrofolate + NADP+ <=> 5,10-Methenyltetrahydrofolate + NADPH (R01220, EC 1.5.1.5). Catalysed by methylenetetrahydrofolate dehydrogenase (NADP+) / methenyltetrahydrofolate cyclohydrolase: folD (SAMEA4384060_1880).
(3) 5,10-Methenyltetrahydrofolate <=> 10-Formyltetrahydrofolate. 5,10-Methenyltetrahydrofolate + H2O <=> 10-Formyltetrahydrofolate + H+ (R01655, EC 3.5.4.9). Catalysed by methylenetetrahydrofolate dehydrogenase (NADP+) / methenyltetrahydrofolate cyclohydrolase: folD.
(4) 10-Formyltetrahydrofolate => Tetrahydrofolate. Tetrahydrofolate + Formate + ATP <=> ADP + Orthophosphate + 10-Formyltetrahydrofolate (R00943, EC 6.3.4.3). Catalysed by formate--tetrahydrofolate ligase: fhs (SAMEA4384060_1227).

Reaction sequence 9 (genes listed for only part of it)
(1) L-Valine <=> 3-Methyl-2-oxobutanoic acid. L-Valine + 2-Oxoglutarate <=> 3-Methyl-2-oxobutanoic acid + L-Glutamate (R01214, EC 2.6.1.42). Catalysed by branched-chain amino acid aminotransferase: ilvE (SAMEA4384060_2309).
(2) 3-Methyl-2-oxobutanoic acid => 2-Dehydropantoate. 5,10-Methylenetetrahydrofolate + 3-Methyl-2-oxobutanoic acid + H2O <=> Tetrahydrofolate + 2-Dehydropantoate (R01226, EC 2.1.2.11). Catalysed by 3-methyl-2-oxobutanoate hydroxymethyltransferase: panB (SAMEA4384060_0476).
(3) 2-Dehydropantoate => (R)-Pantoate. Reaction R02472.
(4) New starting compound: L-Aspartate => beta-Alanine. L-Aspartate <=> beta-Alanine + CO2 (R00489, EC 4.1.1.11). Catalysed by aspartate 1-decarboxylase: panD (SAMEA4384060_0474).
(5) (R)-Pantoate + beta-Alanine => Pantothenate. ATP + (R)-Pantoate + beta-Alanine <=> AMP + Diphosphate + Pantothenate (R02473, EC 6.3.2.1). Catalysed by pantoate--beta-alanine ligase: panC (SAMEA4384060_0475).

Reaction sequence 10
(1) Octanoyl-[acp] => [Glycine cleavage system H]-N6-octanoyl-L-lysine. Octanoyl-[acp] + Glycine cleavage system H <=> [Glycine cleavage system H]-N6-octanoyl-L-lysine + Acyl-carrier protein (R12428, EC 2.3.1.181). Catalysed by lipoyl(octanoyl) transferase: lipM (SAMEA4384060_1413).
(2) [Glycine cleavage system H]-N6-octanoyl-L-lysine => Dihydrolipoylprotein. [Glycine cleavage system H]-N6-octanoyl-L-lysine + [Fe-S] cluster scaffold protein carrying a [4Fe-4S]2+ cluster + 2 S-Adenosyl-L-methionine + 2 Reduced [2Fe-2S] ferredoxin + 8 H+ <=> Dihydrolipoylprotein + [Fe-S] cluster scaffold protein + 2 Hydrogen sulfide + 4 Fe2+ + 2 L-Methionine + 2 5'-Deoxyadenosine + 2 Oxidized [2Fe-2S] ferredoxin (R12424, EC 2.8.1.8). Catalysed by lipoyl synthase: lipA (SAMEA4384060_2042).
(3) Dihydrolipoylprotein => Enzyme N6-(dihydrolipoyl)lysine. Dihydrolipoylprotein + Lipoyl-carrier protein E2 <=> Glycine cleavage system H + Enzyme N6-(dihydrolipoyl)lysine (R12432, EC 2.3.1.204). Catalysed by lipoyl-[GcvH]:protein N-lipoyltransferase: lplA (SAMEA4384060_2279).

Reaction sequence 11 (genes listed for only part of it)
(1) L-Glutamate => L-Glutamyl-tRNA(Glu). tRNA(Glu) + L-Glutamate + ATP <=> L-Glutamyl-tRNA(Glu) + Diphosphate + AMP (R05578, EC 6.1.1.24). Catalysed by nondiscriminating glutamyl-tRNA synthetase: gltX (SAMEA4384060_2339).
(2) L-Glutamyl-tRNA(Glu) => (S)-4-Amino-5-oxopentanoate. L-Glutamyl-tRNA(Glu) + NADPH + H+ <=> (S)-4-Amino-5-oxopentanoate + tRNA(Glu) + NADP+ (R04109, EC 1.2.1.70). Catalysed by glutamyl-tRNA reductase: hemA (SAMEA4384060_1286).
(3) (S)-4-Amino-5-oxopentanoate => 5-Aminolevulinate. Reaction R02272.
(4) 5-Aminolevulinate => Porphobilinogen. 2 5-Aminolevulinate <=> Porphobilinogen + 2 H2O (R00036, EC 4.2.1.24). Catalysed by porphobilinogen synthase: hemB (SAMEA4384060_1290).
(5) Porphobilinogen => Hydroxymethylbilane. 4 Porphobilinogen + H2O <=> Hydroxymethylbilane + 4 Ammonia (R00084, EC 2.5.1.61). Catalysed by hydroxymethylbilane synthase: hemC (SAMEA4384060_1288).
(6) Hydroxymethylbilane => Uroporphyrinogen III. Hydroxymethylbilane <=> Uroporphyrinogen III + H2O (R03165, EC 4.2.1.75). Catalysed by uroporphyrinogen-III synthase: hemD (SAMEA4384060_1289).
(7) Uroporphyrinogen III => Coproporphyrinogen III. Uroporphyrinogen III <=> Coproporphyrinogen III + 4 CO2 (R03197, EC 4.1.1.37). Catalysed by uroporphyrinogen decarboxylase: hemE (SAMEA4384060_1146).
(8) Coproporphyrinogen III => Protoporphyrinogen IX. Reaction R03220 or R06895.
(9) Protoporphyrinogen IX => Protoporphyrin. Protoporphyrinogen IX + 3 Oxygen <=> Protoporphyrin + 3 Hydrogen peroxide (R03222, EC 1.3.3.4). Catalysed by protoporphyrinogen/coproporphyrinogen III oxidase: hemY (SAMEA4384060_1148).
(10) Protoporphyrin => Heme. Protoporphyrin + Fe2+ <=> Heme + 2 H+ (R00310, EC 4.98.1.1). Catalysed by protoporphyrin/coproporphyrin ferrochelatase: hemH (SAMEA4384060_1147).

Reaction sequence 12 (genes listed for only part of it)
(1) L-Glutamyl-tRNA(Glu) => (S)-4-Amino-5-oxopentanoate. Reaction R04109 (hemA), as in step 2 of reaction sequence 11.
(2) (S)-4-Amino-5-oxopentanoate => 5-Aminolevulinate. Reaction R02272.
(3) 5-Aminolevulinate => Porphobilinogen. Reaction R00036 (hemB), as in step 4 of reaction sequence 11.
(4) Porphobilinogen => Hydroxymethylbilane. Reaction R00084 (hemC), as in step 5 of reaction sequence 11.
(5) Hydroxymethylbilane => Uroporphyrinogen III. Reaction R03165 (hemD), as in step 6 of reaction sequence 11.
(6) Uroporphyrinogen III => Coproporphyrinogen III. Reaction R03197 (hemE), as in step 7 of reaction sequence 11.
(7) Coproporphyrinogen III => Coproporphyrin III. Coproporphyrinogen III + 3 Oxygen <=> Coproporphyrin III + 3 Hydrogen peroxide (R04178, EC 1.3.3.15). Catalysed by protoporphyrinogen/coproporphyrinogen III oxidase: hemY.
(8) Coproporphyrin III => Fe-coproporphyrin III. Fe-coproporphyrin III + 2 H+ <=> Coproporphyrin III + Fe2+ (R11329, EC 4.99.1.9). Catalysed by protoporphyrin/coproporphyrin ferrochelatase: hemH.
(9) Fe-coproporphyrin III => Heme. Fe-coproporphyrin III + 2 Hydrogen peroxide <=> Heme + 2 CO2 + 4 H2O (R11522, EC 1.3.98.5). Catalysed by hydrogen peroxide-dependent heme synthase: SAMEA4384060_2281.

Reaction sequence 13 (genes listed for only part of it)
(1) GTP => 2,5-Diamino-6-(5-phospho-D-ribosylamino)pyrimidin-4(3H)-one. Reaction R00425 (ribA), as in step 1 of reaction sequence 1.
(2) 2,5-Diamino-6-(5-phospho-D-ribosylamino)pyrimidin-4(3H)-one => Dihydroneopterin phosphate. Reaction R11072.
(3) Dihydroneopterin phosphate => 7,8-Dihydroneopterin. Reaction R04621.
(4) 7,8-Dihydroneopterin => 6-(Hydroxymethyl)-7,8-dihydropterin. 7,8-Dihydroneopterin <=> Glycolaldehyde + 6-(Hydroxymethyl)-7,8-dihydropterin (R03504, EC 4.1.2.25). Catalysed by 7,8-dihydroneopterin aldolase/epimerase/oxygenase: folB (SAMEA4384060_2375).
(5) 6-(Hydroxymethyl)-7,8-dihydropterin => 6-Hydroxymethyl-7,8-dihydropterin diphosphate. ATP + 6-(Hydroxymethyl)-7,8-dihydropterin <=> AMP + 6-Hydroxymethyl-7,8-dihydropterin diphosphate (R03503, EC 2.7.6.3). Catalysed by 2-amino-4-hydroxy-6-hydroxymethyldihydropteridine diphosphokinase: folK (SAMEA4384060_2374).
(6) From the product of step 4: 6-(Hydroxymethyl)-7,8-dihydropterin => Dihydropteroate. 6-(Hydroxymethyl)-7,8-dihydropterin + 4-Aminobenzoate <=> Dihydropteroate + H2O (R03066, EC 2.5.1.15). Catalysed by dihydropteroate synthase: folP (SAMEA4384060_2376).
(7) From the product of step 5: 6-Hydroxymethyl-7,8-dihydropterin diphosphate => Dihydropteroate. 6-Hydroxymethyl-7,8-dihydropterin diphosphate + 4-Aminobenzoate <=> Diphosphate + Dihydropteroate (R03067, EC 2.5.1.15). Catalysed by dihydropteroate synthase: folP.
(8) Dihydropteroate => Dihydrofolate. ATP + Dihydropteroate + L-Glutamate <=> ADP + Orthophosphate + Dihydrofolate (R02237, EC 6.3.2.12, 6.3.2.17). Catalysed by dihydrofolate synthase / folylpolyglutamate synthase: fgs (SAMEA4384060_1299).
(9) Dihydrofolate <=> Tetrahydrofolate. Tetrahydrofolate + NAD+ <=> Dihydrofolate + NADH + H+ (R00936, EC 1.5.1.3). Catalysed by dihydrofolate reductase: dfrA (SAMEA4384060_1503). Alternatively: Tetrahydrofolate + NADP+ <=> Dihydrofolate + NADPH + H+ (R00939, EC 1.5.1.3). Catalysed by dihydrofolate reductase: dfrA.

Reaction sequence 14 (genes listed for only part of it)
(1) Sulfur-carrier protein => Adenylyl-[sulfur-carrier protein]. Sulfur-carrier protein + ATP <=> Adenylyl-[sulfur-carrier protein] + Diphosphate (R07459, EC 2.7.7.73). Catalysed by sulfur carrier protein ThiS adenylyltransferase: moeB_1 (SAMEA4384060_0468).
(2) Adenylyl-[sulfur-carrier protein] => Thiocarboxy-[sulfur-carrier protein]. [Enzyme]-S-sulfanylcysteine + Adenylyl-[sulfur-carrier protein] + Reduced acceptor <=> AMP + Thiocarboxy-[sulfur-carrier protein] + [Enzyme]-cysteine + Acceptor (R07461, EC 2.8.1.4). Catalysed by tRNA uracil 4-sulfurtransferase: thiI (SAMEA4384060_1243).
(3) New starting compound: Glycine => Iminoglycine. Glycine + Oxygen <=> Iminoglycine + Hydrogen peroxide (R07463, EC 1.4.3.19). Catalysed by glycine oxidase: goxB (SAMEA4384060_0471).
(4) 1-Deoxy-D-xylulose 5-phosphate + Iminoglycine + Thiocarboxy-[sulfur-carrier protein] => 2-[(2R,5Z)-2-Carboxy-4-methylthiazol-5(2H)-ylidene]ethyl phosphate. 1-Deoxy-D-xylulose 5-phosphate + Iminoglycine + Thiocarboxy-[sulfur-carrier protein] <=> 2-[(2R,5Z)-2-Carboxy-4-methylthiazol-5(2H)-ylidene]ethyl phosphate + Sulfur-carrier protein + 2 H2O (R10247, EC 2.8.1.10). Catalysed by thiazole synthase: thiG (SAMEA4384060_0469).
(5) 2-[(2R,5Z)-2-Carboxy-4-methylthiazol-5(2H)-ylidene]ethyl phosphate => 2-(2-Carboxy-4-methylthiazol-5-yl)ethyl phosphate. Reaction R09977.
(6) New starting compound: Aminoimidazole ribotide => 4-Amino-2-methyl-5-(phosphooxymethyl)pyrimidine. Aminoimidazole ribotide + S-Adenosyl-L-methionine <=> 4-Amino-2-methyl-5-(phosphooxymethyl)pyrimidine + 5'-Deoxyadenosine + L-Methionine + Formate + CO (R03472, EC 4.1.99.17). Catalysed by phosphomethylpyrimidine synthase: thiC (SAMEA4384060_1973).
(7) 4-Amino-2-methyl-5-(phosphooxymethyl)pyrimidine => 4-Amino-5-hydroxymethyl-2-methylpyrimidine diphosphate. ATP + 4-Amino-2-methyl-5-(phosphooxymethyl)pyrimidine <=> ADP + 4-Amino-5-hydroxymethyl-2-methylpyrimidine diphosphate (R04509, EC 2.7.4.7). Catalysed by hydroxymethylpyrimidine/phosphomethylpyrimidine kinase: thiD_1 (SAMEA4384060_0947).
(8) 4-Amino-5-hydroxymethyl-2-methylpyrimidine diphosphate + 2-(2-Carboxy-4-methylthiazol-5-yl)ethyl phosphate => Thiamin monophosphate. 4-Amino-5-hydroxymethyl-2-methylpyrimidine diphosphate + 2-(2-Carboxy-4-methylthiazol-5-yl)ethyl phosphate <=> Thiamin monophosphate + Diphosphate + CO2 (R10712, EC 2.5.1.3). Catalysed by thiamine-phosphate pyrophosphorylase: thiE (SAMEA4384060_0949).
(9) Thiamin monophosphate => Thiamin diphosphate. Reaction R00617.

Reaction sequence 15
(1) L-Glutamine => Carbamoyl phosphate. 2 ATP + L-Glutamine + HCO3- + H2O <=> 2 ADP + Orthophosphate + L-Glutamate + Carbamoyl phosphate (R00575, EC 6.3.5.5). Catalysed by carbamoyl-phosphate synthase large subunit: carB (SAMEA4384060_1746); carbamoyl-phosphate synthase small subunit: pyrAA (SAMEA4384060_1747).
(2) Carbamoyl phosphate => N-Carbamoyl-L-aspartate. Carbamoyl phosphate + L-Aspartate <=> Orthophosphate + N-Carbamoyl-L-aspartate (R01397, EC 2.1.3.2). Catalysed by aspartate carbamoyltransferase catalytic subunit: pyrB (SAMEA4384060_1749).
(3) N-Carbamoyl-L-aspartate => (S)-Dihydroorotate. (S)-Dihydroorotate + H2O <=> N-Carbamoyl-L-aspartate (R01993, EC 3.5.2.3). Catalysed by dihydroorotase: pyrC (SAMEA4384060_1748).
(4) (S)-Dihydroorotate => Orotate. (S)-Dihydroorotate + NAD+ <=> Orotate + H+ + NADH (R01869, EC 1.3.1.14). Catalysed by dihydroorotate dehydrogenase electron transfer subunit: pyrK (SAMEA4384060_1745); dihydroorotate dehydrogenase (NAD+) catalytic subunit: pyrD (SAMEA4384060_1744).
(5) Orotate + 5-Phospho-alpha-D-ribose 1-diphosphate => Orotidine 5'-phosphate. Orotidine 5'-phosphate + Diphosphate <=> Orotate + 5-Phospho-alpha-D-ribose 1-diphosphate (R01870, EC 2.4.2.10). Catalysed by orotate phosphoribosyltransferase: pyrE (SAMEA4384060_1742).
(6) Orotidine 5'-phosphate => UMP. Orotidine 5'-phosphate <=> UMP + CO2 (R00965, EC 4.1.1.23). Catalysed by orotidine-5'-phosphate decarboxylase: pyrF (SAMEA4384060_1743).

Reaction sequence 16 (genes listed for only part of it)
(1) Malonyl-[acyl-carrier protein] => Malonyl-[acp] methyl ester. Reaction R09543.
(2) Malonyl-[acp] methyl ester => 3-Ketoglutaryl-[acp] methyl ester. Malonyl-[acp] methyl ester + Malonyl-[acyl-carrier protein] <=> 3-Ketoglutaryl-[acp] methyl ester + CO2 + Acyl-carrier protein (R10115, EC 2.3.1.179). Catalysed by 3-oxoacyl-[acyl-carrier-protein] synthase II: fab (SAMEA4384060_1983).
(3) 3-Ketoglutaryl-[acp] methyl ester => 3-Hydroxyglutaryl-[acp] methyl ester. Reaction R10116.
(4) 3-Hydroxyglutaryl-[acp] methyl ester => Enoylglutaryl-[acp] methyl ester. 3-Hydroxyglutaryl-[acp] methyl ester <=> Enoylglutaryl-[acp] methyl ester + H2O (R10117, EC 4.2.1.59). Catalysed by 3-hydroxyacyl-[acyl-carrier-protein] dehydratase: fabZ (SAMEA4384060_0939).
(5) Enoylglutaryl-[acp] methyl ester => Glutaryl-[acp] methyl ester. Enoylglutaryl-[acp] methyl ester + NADPH + H+ <=> Glutaryl-[acp] methyl ester + NADP+ (R10118, EC 1.3.1.10). Catalysed by enoyl-[acyl-carrier protein] reductase I: fabI (SAMEA4384060_1950).
(6) Glutaryl-[acp] methyl ester => 3-Ketopimeloyl-[acp] methyl ester. Glutaryl-[acp] methyl ester + Malonyl-[acyl-carrier protein] <=> 3-Ketopimeloyl-[acp] methyl ester + CO2 + Acyl-carrier protein (R10119, EC 2.3.1.179). Catalysed by 3-oxoacyl-[acyl-carrier-protein] synthase II: fab.
(7) 3-Ketopimeloyl-[acp] methyl ester => 3-Hydroxypimeloyl-[acp] methyl ester. Reaction R10120.
(8) 3-Hydroxypimeloyl-[acp] methyl ester => Enoylpimeloyl-[acp] methyl ester. 3-Hydroxypimeloyl-[acp] methyl ester <=> Enoylpimeloyl-[acp] methyl ester + H2O (R10121, EC 4.2.1.59). Catalysed by 3-hydroxyacyl-[acyl-carrier-protein] dehydratase: fabZ.
(9) Enoylpimeloyl-[acp] methyl ester => Pimeloyl-[acyl-carrier protein] methyl ester. Enoylpimeloyl-[acp] methyl ester + NADPH + H+ <=> Pimeloyl-[acyl-carrier protein] methyl ester + NADP+ (R10122, EC 1.3.1.10). Catalysed by enoyl-[acyl-carrier protein] reductase I: fabI.
(10) Pimeloyl-[acyl-carrier protein] methyl ester => Pimeloyl-[acyl-carrier protein]. Reaction R09725.

Reaction sequence 17 (genes listed for only part of it)
(1) L-Glutamyl-tRNA(Glu) => (S)-4-Amino-5-oxopentanoate. Reaction R04109 (hemA), as in step 2 of reaction sequence 11.
(2) (S)-4-Amino-5-oxopentanoate => 5-Aminolevulinate. Reaction R02272.
(3) 5-Aminolevulinate => Porphobilinogen. Reaction R00036 (hemB), as in step 4 of reaction sequence 11.
(4) Porphobilinogen => Hydroxymethylbilane. Reaction R00084 (hemC), as in step 5 of reaction sequence 11.
(5) Hydroxymethylbilane => Uroporphyrinogen III. Reaction R03165 (hemD), as in step 6 of reaction sequence 11.
(6) Uroporphyrinogen III => Precorrin 2. 2 S-Adenosyl-L-methionine + Uroporphyrinogen III <=> 2 S-Adenosyl-L-homocysteine + Precorrin 2 (R03194, EC 2.1.1.107). Catalysed by uroporphyrin-III C-methyltransferase: cysG (SAMEA4384060_2466).
(7) Precorrin 2 => Sirohydrochlorin. Precorrin 2 + NAD+ <=> Sirohydrochlorin + NADH + H+ (R03947, EC 1.3.1.76). Catalysed by precorrin-2 dehydrogenase: sirA (SAMEA4384060_0631).
(8) Sirohydrochlorin => Siroheme. Reaction R02864.

Further reactions
2-Methoxy-6-all-trans-polyprenyl-1,4-benzoquinol => 5-Methoxy-2-methyl-3-(all-trans-polyprenyl)benzene-1,4-diol. S-Adenosyl-L-methionine + 2-Methoxy-6-all-trans-polyprenyl-1,4-benzoquinol <=> S-Adenosyl-L-homocysteine + 5-Methoxy-2-methyl-3-(all-trans-polyprenyl)benzene-1,4-diol (R09737, EC 2.1.1.201). Catalysed by demethylmenaquinone methyltransferase / 2-methoxy-6-polyprenyl-1,4-benzoquinol methylase: ubiE_3.
D-Fructose 6-phosphate => D-Mannose 6-phosphate. D-Mannose 6-phosphate <=> D-Fructose 6-phosphate (R00772, EC 5.3.1.8). Catalysed by mannose-6-phosphate isomerase: gmuF (SAMEA4384060_0891).
D-Glucose 1-phosphate => UDP-glucose. UTP + D-Glucose 1-phosphate <=> Diphosphate + UDP-glucose (R00289, EC 2.7.7.9). Catalysed by UTP--glucose-1-phosphate uridylyltransferase: gtaB_1 (SAMEA4384060_0359), galU (SAMEA4384060_0438), gtaB_2 (SAMEA4384060_0505).
Thiamine => Thiamin diphosphate. ATP + Thiamine <=> AMP + Thiamin diphosphate (R00619, EC 2.7.6.2). Catalysed by thiamine pyrophosphokinase: thiN (SAMEA4384060_1720).
Dethiobiotin => Biotin. Dethiobiotin + Sulfur donor + 2 S-Adenosyl-L-methionine + 2 e- + 2 H+ <=> Biotin + 2 L-Methionine + 2 5'-Deoxyadenosine (R01078, EC 2.8.1.6). Catalysed by biotin synthase: bioB (SAMEA4384060_0526).
3-Aminopropanal => beta-Alanine. 3-Aminopropanal + NAD+ + H2O <=> beta-Alanine + NADH + H+ (R00904, EC 1.2.1.3). Catalysed by aldehyde dehydrogenase (NAD+): aldA (SAMEA4384060_0447).
[Lipoyl-carrier protein E2]-N6-octanoyl-L-lysine => Enzyme N6-(dihydrolipoyl)lysine. [Lipoyl-carrier protein E2]-N6-octanoyl-L-lysine + [Fe-S] cluster scaffold protein carrying a [4Fe-4S]2+ cluster + 2 S-Adenosyl-L-methionine + 2 Reduced [2Fe-2S] ferredoxin + 8 H+ <=> Enzyme N6-(dihydrolipoyl)lysine + [Fe-S] cluster scaffold protein + 2 Hydrogen sulfide + 4 Fe2+ + 2 L-Methionine + 2 5'-Deoxyadenosine + 2 Oxidized [2Fe-2S] ferredoxin (R12423, EC 2.8.1.8). Catalysed by lipoyl synthase: lipA.
D-Ribose 5-phosphate + D-Glyceraldehyde 3-phosphate + L-Glutamine => Pyridoxal phosphate. D-Ribose 5-phosphate + D-Glyceraldehyde 3-phosphate + L-Glutamine <=> Pyridoxal phosphate + L-Glutamate + 3 H2O + Orthophosphate (R10089, EC 4.3.3.6). Catalysed by pyridoxal 5'-phosphate synthase pdxS subunit: pdxS (SAMEA4384060_2350); pyridoxal 5'-phosphate synthase pdxT subunit: pdxT (SAMEA4384060_2349).
Chorismate => 4-Amino-4-deoxychorismate. Chorismate + L-Glutamine <=> 4-Amino-4-deoxychorismate + L-Glutamate (R01716, EC 2.6.1.85). Catalysed by para-aminobenzoate synthetase component II: pabA (SAMEA4384060_2157); para-aminobenzoate synthetase component I: pabB (SAMEA4384060_2156).
Heme => Heme O. Heme + H2O + trans,trans-Farnesyl diphosphate <=> Heme O + Diphosphate (R07411, EC 2.5.1.141). Catalysed by heme o synthase: ctaB (SAMEA4384060_1822).
Heme O => Heme A. Heme O + H2O + 2 Acceptor <=> Heme A + 2 Reduced acceptor (R07412, EC 1.17.99.9). Catalysed by heme a synthase: ctaA (SAMEA4384060_1823).
GTP => 7,8-Dihydroneopterin 3'-triphosphate. GTP + H2O <=> 7,8-Dihydroneopterin 3'-triphosphate + Formate (R00424, EC 3.5.4.16). Catalysed by GTP cyclohydrolase IB: folE2 (SAMEA4384060_2293).
7,8-Dihydroneopterin 3'-triphosphate => 6-Pyruvoyltetrahydropterin. 7,8-Dihydroneopterin 3'-triphosphate <=> 6-Pyruvoyltetrahydropterin + Triphosphate (R04286, EC 4.2.3.12). Catalysed by 6-pyruvoyltetrahydropterin/6-carboxytetrahydropterin synthase: queD (SAMEA4384060_2159).
4-Methyl-5-(2-phosphooxyethyl)thiazole + 4-Amino-5-hydroxymethyl-2-methylpyrimidine diphosphate => Thiamin monophosphate. 4-Amino-5-hydroxymethyl-2-methylpyrimidine diphosphate + 4-Methyl-5-(2-phosphooxyethyl)thiazole <=> Diphosphate + Thiamin monophosphate (R03223, EC 2.5.1.3). Catalysed by thiamine-phosphate pyrophosphorylase: thiE.
NAD+ => NADP+. ATP + NAD+ <=> ADP + NADP+ (R00104, EC 2.7.1.23). Catalysed by NAD+ kinase: ppnK (SAMEA4384060_1954).
Dihydrofolate <=> Folate. Dihydrofolate + NAD+ <=> Folate + NADH + H+ (R02235, EC 1.5.1.3). Catalysed by dihydrofolate reductase: dfrA.
Folate => Tetrahydrofolate. Tetrahydrofolate + 2 NAD+ <=> Folate + 2 NADH + 2 H+ (R00937, EC 1.5.1.3). Catalysed by dihydrofolate reductase: dfrA.
Tetrahydrofolate <=> THF-L-glutamate. ATP + Tetrahydrofolate + L-Glutamate <=> ADP + Orthophosphate + THF-L-glutamate (R00942, EC 6.3.2.17). Catalysed by dihydrofolate synthase / folylpolyglutamate synthase: fgs.
Folate => Tetrahydrofolate. Tetrahydrofolate + 2 NADP+ <=> Folate + 2 NADPH + 2 H+ (R00940, EC 1.5.1.3). Catalysed by dihydrofolate reductase: dfrA.
Dihydrofolate <=> Folate. Dihydrofolate + NADP+ <=> Folate + NADPH + H+ (R02236, EC 1.5.1.3). Catalysed by dihydrofolate reductase: dfrA.
Thiamine => 5-(2-Hydroxyethyl)-4-methylthiazole + 4-Amino-5-hydroxymethyl-2-methylpyrimidine. Thiamine + H2O <=> 4-Amino-5-hydroxymethyl-2-methylpyrimidine + 5-(2-Hydroxyethyl)-4-methylthiazole + H+ (R02133, EC 3.5.99.2). Catalysed by thiaminase (transcriptional activator TenA): tenA_1 (SAMEA4384060_0300), tenA_2 (SAMEA4384060_0946).
4-Amino-5-hydroxymethyl-2-methylpyrimidine => 4-Amino-2-methyl-5-(phosphooxymethyl)pyrimidine. ATP + 4-Amino-5-hydroxymethyl-2-methylpyrimidine <=> ADP + 4-Amino-2-methyl-5-(phosphooxymethyl)pyrimidine (R03471, EC 2.7.1.49). Catalysed by hydroxymethylpyrimidine/phosphomethylpyrimidine kinase: thiD_1.
5-(2-Hydroxyethyl)-4-methylthiazole => 4-Methyl-5-(2-phosphooxyethyl)thiazole. ATP + 5-(2-Hydroxyethyl)-4-methylthiazole <=> ADP + 4-Methyl-5-(2-phosphooxyethyl)thiazole (R04448, EC 2.7.1.50). Catalysed by hydroxyethylthiazole kinase: thiM (SAMEA4384060_0948).
Enzyme N6-(dihydrolipoyl)lysine <=> Enzyme N6-(lipoyl)lysine. Enzyme N6-(dihydrolipoyl)lysine + NAD+ <=> Enzyme N6-(lipoyl)lysine + NADH + H+ (R07618, EC 1.8.1.4). Catalysed by dihydrolipoyl dehydrogenase: pdhD_3 (SAMEA4384060_1841).
Pyridoxal <=> Pyridoxal phosphate. ATP + Pyridoxal <=> ADP + Pyridoxal phosphate (R00174, EC 2.7.1.35). Catalysed by pyridoxine kinase: thiD_2 (SAMEA4384060_2291).
L-Methionine => S-Adenosyl-L-methionine. Orthophosphate + Diphosphate + S-Adenosyl-L-methionine <=> ATP + L-Methionine + H2O (R00177, EC 2.5.1.6). Catalysed by S-adenosylmethionine synthetase: metK (SAMEA4384060_1176).
Pyridoxine <=> Pyridoxine phosphate. ATP + Pyridoxine <=> ADP + Pyridoxine phosphate (R01909, EC 2.7.1.35). Catalysed by pyridoxine kinase: thiD_2.
Octanoic acid => [Lipoyl-carrier protein E2]-N6-octanoyl-L-lysine. ATP + Octanoic acid + Lipoyl-carrier protein E2 <=> [Lipoyl-carrier protein E2]-N6-octanoyl-L-lysine + AMP + Diphosphate (R12429, EC 6.3.1.20). Catalysed by lipoate---protein ligase: lplJ (SAMEA4384060_1920).
7,8-Dihydrobiopterin => Tetrahydrobiopterin. Tetrahydrobiopterin + NADP+ <=> 7,8-Dihydrobiopterin + NADPH + H+ (R11765, EC 1.5.1.3). Catalysed by dihydrofolate reductase: dfrA.
THF-polyglutamate <=> THF-polyglutamate. ATP + THF-polyglutamate(n) + L-Glutamate <=> ADP + Orthophosphate + THF-polyglutamate(n+1) (R04241, EC 6.3.2.17). Catalysed by dihydrofolate synthase / folylpolyglutamate synthase: fgs.

The pathway described above: Biosynthesis of cofactors - Staphylococcus piscifermentans
KEGG pathway spic01240
Class: Pathway map

Modules complete in this genome
Riboflavin biosynthesis, plants and bacteria, GTP => riboflavin/FMN/FAD (M00125)
Adenine ribonucleotide biosynthesis, IMP => ADP,ATP (M00049)
Pyrimidine ribonucleotide biosynthesis, UMP => UDP/UTP,CDP/CTP (M00052)
C1-unit interconversion, prokaryotes (M00140)
NAD biosynthesis, aspartate => quinolinate => NAD (M00115)
Menaquinone biosynthesis, chorismate (+ polyprenyl-PP) => menaquinol (M00116)
Pantothenate biosynthesis, valine/L-aspartate => pantothenate (M00119)
Coenzyme A biosynthesis, pantothenate => CoA (M00120)
Lipoic acid biosynthesis, animals and bacteria, octanoyl-ACP => dihydrolipoyl-H => dihydrolipoyl-E2 (M00883)
Molybdenum cofactor biosynthesis, GTP => molybdenum cofactor (M00880)
Pyridoxal phosphate biosynthesis, R5P + glyceraldehyde-3P + glutamine => pyridoxal-P (M00916)
